One subsystem of AGORA 1.03 Bifidobacterium animalis lactis Bi-07, a genome-scale metabolic model of Bifidobacterium animalis lactis Bi-07: 12 reactions and 7 genes.

- L-3-Aminobutyryl-CoA + H+ → crotonoyl-CoA(4-) + Ammonium in the cytosol. 3-aminobutyryl-CoA ammonia-lyase, no gene assigned.
- L-Aspartate 4-semialdehyde + pyruvate → 2,3-Dihydrodipicolinate + 2 H2O + H+ in the cytosol. dihydrodipicolinate synthase, encoded by 742729.5.peg.1337.
- 2,3-Dihydrodipicolinate + H+ + NADPH → NADP+ + 2,3,4,5-Tetrahydrodipicolinate in the cytosol. dihydrodipicolinate reductase (NADPH) (EC 1.3.1.26), encoded by 742729.5.peg.1338.
- H2O + Succinyl-CoA + 2,3,4,5-Tetrahydrodipicolinate → CoA + N-Succinyl-2-L-amino-6-oxoheptanedioate in the cytosol. tetrahydrodipicolinate succinylase (EC 2.3.1.117), encoded by 742729.5.peg.550.
- 2-Oxoglutarate + N-Succinyl-LL-2,6-diaminoheptanedioate ⇌ L-glutamate(1-) + N-Succinyl-2-L-amino-6-oxoheptanedioate in the cytosol. succinyldiaminopimelate transaminase (EC 2.6.1.17), encoded by 742729.5.peg.736.
- L-2-Amino-6-oxopimelate → H2O + H+ + 2,3,4,5-Tetrahydrodipicolinate in the cytosol. L-2-Amino-6-oxopimelate conversion to 2,3,4,5-Tetrahydrodipicolinate (spontaneous), no gene assigned.
- H2O + N-Succinyl-LL-2,6-diaminoheptanedioate → LL-2,6-Diaminoheptanedioate + Succinate in the cytosol. succinyl-diaminopimelate desuccinylase (EC 3.5.1.18), encoded by 742729.5.peg.308.
- LL-2,6-Diaminoheptanedioate ⇌ meso-2,6-Diaminoheptanedioate in the cytosol. diaminopimelate epimerase (EC 5.1.1.7), encoded by 742729.5.peg.1271.
- meso-2,6-Diaminoheptanedioate + H+ → CO2 + L-lysinium(1+) in the cytosol. diaminopimelate decarboxylase (EC 4.1.1.20), encoded by 742729.5.peg.1421.
- L-lysinium(1+) ⇌ (3S)-3,6-Diaminohexanoate in the cytosol. Lysine 2,3-aminomutase (EC 5.4.3.2), no gene assigned.
- (3S)-3,6-Diaminohexanoate ⇌ (3S,5S)-3,5-Diaminocaproate in the cytosol. (3S)-3,6-Diaminohexanoate 5,6-aminomutase, no gene assigned.
- (3S,5S)-3,5-Diaminocaproate + H2O + NAD+ ⇌ 3-keto-5-aminohexanoate + 2 H+ + NADH + Ammonium in the cytosol. L-3,5-diaminohexanoate dehydrogenase, no gene assigned.

Subsystem: Lysine metabolism